One subsystem of AGORA2 Salmonella enterica subsp enterica serovar Agona str SH08SF124, a genome-scale metabolic model of Salmonella enterica subsp enterica serovar Agona str SH08SF124, version 2.01: 23 reactions and 39 genes.

1. aconitase (half-reaction A, Citrate hydro-lyase), EC 4.2.1.3
   Citrate <=> cis-Aconitate + Water  (cytosol)
   Genes: F514_RS26505 or ((F514_RS35215 or WP_000099463.1) and F514_RS35215)

2. aconitase (half-reaction B, Isocitrate hydro-lyase), EC 4.2.1.3
   cis-Aconitate + Water <=> Isocitrate  (cytosol)
   Genes: F514_RS26505 or ((F514_RS35215 or WP_000099463.1) and F514_RS35215)

3. isocitrate dehydrogenase NAD irreversible
   Isocitrate + Nicotinamide adenine dinucleotide => 2-Oxoglutarate + Carbon dioxide + Nicotinamide adenine dinucleotide - reduced  (cytosol)

4. 2-oxoglutarate dehydrogenase, EC 1.2.4.2
   2-Oxoglutarate + proton + Thiamine diphosphate => 3-Carboxy-1-hydroxypropyl-ThPP + Carbon dioxide  (cytosol)
   Genes: 1262652.4.1375_11.peg or 1262652.4.1376_12.peg or 1262652.4.325_13.peg

5. 3-Carboxy-1-hydroxypropyl-ThPP:lipoamide, EC 1.2.4.2
   3-Carboxy-1-hydroxypropyl-ThPP + lipoamide <=> S-Succinyldihydrolipoamide + Thiamine diphosphate  (cytosol)
   Genes: 1262652.4.1375_11.peg or 1262652.4.1376_12.peg or 1262652.4.325_13.peg

6. Isocitrate Dehydrogenase (NADP), EC 1.1.1.42
   Isocitrate + Nicotinamide adenine dinucleotide phosphate => 2-Oxoglutarate + Carbon dioxide + Nicotinamide adenine dinucleotide phosphate - reduced  (cytosol)
   Genes: 1262652.4.1650_7.peg

7. Isocitrate lyase, EC 4.1.3.1
   Isocitrate => glyoxylate + Succinate  (cytosol)
   Genes: 1262652.4.574_41.peg

8. succinate dehydrogenase
   Flavin adenine dinucleotide oxidized + Succinate => Flavin adenine dinucleotide reduced + Fumarate  (cytosol)

9. fumarate reductase, EC 1.3.99.1
   Fumarate + Menaquinol 8 => Menaquinone 8 + Succinate  (cytosol)
   Genes: 1262652.4.742_26.peg or 1262652.4.743_24.peg or 1262652.4.745_22.peg

10. succinate dehydrogenase (irreversible) (menaquinone8)
   Menaquinone 8 + Succinate => Fumarate + Menaquinol 8  (cytosol)
   Genes: 1262652.4.1371_29.peg or 1262652.4.1372_33.peg

11. fumarate reductase, EC 1.3.99.1
   2-Demethylmenaquinol 8 + Fumarate => 2-Demethylmenaquinone 8 + Succinate  (cytosol)
   Genes: 1262652.4.742_26.peg or 1262652.4.743_24.peg or 1262652.4.745_22.peg

12. succinate dehydrogenase (irreversible), EC 1.3.5.2
   Ubiquinone-8 + Succinate => Fumarate + Ubiquinol-8  (cytosol)
   Genes: 1262652.4.1371_29.peg or 1262652.4.1372_33.peg

13. fumarate reductase, EC 1.3.99.1
   Fumarate + Ubiquinol-8 => Ubiquinone-8 + Succinate  (cytosol)

14. succinyl-CoA synthetase (ADP-forming), EC 6.2.1.5
   ATP + Coenzyme A + Succinate <=> ADP + hydrogenphosphate + Succinyl-CoA  (cytosol)
   Genes: 1262652.4.1377_21.peg or 1262652.4.1378_20.peg

15. succinyl-CoA:enzyme N6-(dihydrolipoyl)lysine S-succinyltransferase, irreversible
   dihydrolipoamide + Succinyl-CoA => S-Succinyldihydrolipoamide + Coenzyme A  (cytosol)
   Genes: 1262652.4.1375_11.peg or 1262652.4.1376_12.peg or 1262652.4.325_13.peg

16. Fumarase, EC 4.2.1.2
   Fumarate + Water <=> L-malate  (cytosol)
   Genes: 1262652.4.1889_34.peg or 1262652.4.1890_36.peg or 1262652.4.687_35.peg or 1262652.4.727_36.peg

17. Malate Dehydrogenase, EC 1.1.1.299, 1.1.1.37
   L-malate + Nicotinamide adenine dinucleotide <=> proton + Nicotinamide adenine dinucleotide - reduced + Oxaloacetate  (cytosol)
   Genes: 1262652.4.4833_38.peg

18. ITP oxaloacetate carboxy lyase adding ITP phosphoenolpyruvate forming, irreversible
   ITP(3-) + Oxaloacetate => Carbon dioxide + IDP(3-) + Phosphoenolpyruvate  (cytosol)
   Genes: F514_RS31885 or WP_006494236.1

19. Oxaloacetate synthase, reversible, EC 2.3.3.1, 2.3.3.3, 4.1.3.7
   Citrate + Coenzyme A + proton <=> Acetyl-CoA + Water + Oxaloacetate  (cytosol)
   Genes: 1262652.4.1370.peg

20. phosphoenolpyruvate carboxykinase, EC 4.1.1.49
   ATP + Oxaloacetate => ADP + Carbon dioxide + Phosphoenolpyruvate  (cytosol)
   Genes: F514_RS42235

21. malic enzyme (NAD), EC 1.1.1.38
   L-malate + Nicotinamide adenine dinucleotide => Carbon dioxide + Nicotinamide adenine dinucleotide - reduced + Pyruvate  (cytosol)
   Genes: F514_RS34475 or WP_000450515.1

22. Citrate Lyase, EC 4.1.3.6
   Citrate => Acetate + Oxaloacetate  (cytosol)
   Genes: (F514_RS39190 or F514_RS26000) or (F514_RS39185 or F514_RS26005) or (F514_RS39195 or F514_RS25995)

23. succinate dehyrdogenase, EC 1.3.99.1
   Flavin adenine dinucleotide reduced + Ubiquinone-8 <=> Flavin adenine dinucleotide oxidized + Ubiquinol-8  (cytosol)
   Genes: ((F514_RS28520 or F514_RS31515) and (WP_000775561.1 or F514_RS31510 or F514_RS28525)) or F514_RS31500 or F514_RS31505

Genes: 1262652.4.1375_11.peg, 1262652.4.1376_12.peg, 1262652.4.325_13.peg, F514_RS26505, F514_RS35215, WP_000099463.1, F514_RS39190, F514_RS26000, F514_RS39185, F514_RS26005, F514_RS39195, F514_RS25995, 1262652.4.742_26.peg, 1262652.4.743_24.peg, 1262652.4.745_22.peg, 1262652.4.1889_34.peg, 1262652.4.1890_36.peg, 1262652.4.687_35.peg, 1262652.4.727_36.peg, 1262652.4.1650_7.peg, 1262652.4.574_41.peg, 1262652.4.4833_38.peg, F514_RS34475, WP_000450515.1, F514_RS31885, WP_006494236.1, 1262652.4.1370.peg, F514_RS42235, F514_RS28520, F514_RS31515, WP_000775561.1, F514_RS31510, F514_RS28525, F514_RS31500, F514_RS31505, 1262652.4.1371_29.peg, 1262652.4.1372_33.peg, 1262652.4.1377_21.peg, 1262652.4.1378_20.peg

Subsystem: Citric acid cycle